# Cardiolipin Biosynthesis CL(16:0/16:1(9Z)/18:0/18:3(6Z,9Z,12Z)) (SMP0083479, PW084497)

Organism: Caenorhabditis elegans
Category: Metabolic

## Summary
Cardiolipin (CL) is an important component of the inner mitochondrial membrane where it constitutes about 20% of the total lipid composition. It is essential for the optimal function of numerous enzymes that are involved in mitochondrial energy metabolism (Wikipedia). Cardiolipin biosynthesis occurs mainly in the mitochondria, but there also exists an alternative synthesis route for CDP-diacylglycerol that takes place in the endoplasmic reticulum. This second route may supplement this pathway. All membrane-localized enzymes are coloured dark green in the image. First, dihydroxyacetone phosphate (or glycerone phosphate) from glycolysis is used by the cytosolic enzyme glycerol-3-phosphate dehydrogenase [NAD(+)] to synthesize sn-glycerol 3-phosphate. Second, the mitochondrial outer membrane enzyme glycerol-3-phosphate acyltransferase esterifies an acyl-group to the sn-1 position of sn-glycerol 3-phosphate to form 1-acyl-sn-glycerol 3-phosphate (lysophosphatidic acid or LPA). Third, the enzyme 1-acyl-sn-glycerol-3-phosphate acyltransferase converts LPA into phosphatidic acid (PA or 1,2-diacyl-sn-glycerol 3-phosphate) by esterifying an acyl-group to the sn-2 position of the glycerol backbone. PA is then transferred to the inner mitochondrial membrane to continue cardiolipin synthesis. Fourth, magnesium-dependent phosphatidate cytidylyltransferase catalyzes the conversion of PA into CDP-diacylglycerol. Fifth, CDP-diacylglycerol--glycerol-3-phosphate 3-phosphatidyltransferase synthesizes phosphatidylglycerophosphate (PGP). Sixth, phosphatidylglycerophosphatase and protein-tyrosine phosphatase dephosphorylates PGP to form phosphatidylglycerol (PG). Last, cardiolipin synthase catalyzes the synthesis of cardiolipin by transferring a phosphatidyl group from a second CDP-diacylglycerol to PG.

## Proteins
Probable glycerol-3-phosphate dehydrogenase 2 (gpdh-2, P34517); Probable cardiolipin synthase (CMP-forming) (crls-1, O01916); Uncharacterized protein (F13D11.3, Q19388); CDP-diacylglycerol--glycerol-3-phosphate 3-phosphatidyltransferase (pgs-1, Q9BL79); Phosphatidate cytidylyltransferase (cdgs-1, P53439); Putative 1-acyl-sn-glycerol-3-phosphate acyltransferase acl-1 (acl-1, Q93841); Probable glycerol-3-phosphate acyltransferase, mitochondrial (acl-6, Q22949)

## Metabolites
CDP-DG(16:0/16:1(9Z)); CDP-DG(18:0/18:3(6Z,9Z,12Z)); CL(16:0/16:1(9Z)/18:0/18:3(6Z,9Z,12Z)); Coenzyme A; Cytidine monophosphate; Cytidine triphosphate; Dihydroxyacetone phosphate; Glycerol 3-phosphate; Hydrogen Ion; LPA(16:0/0:0); NAD; NADH; PA(16:0/16:1(9Z)); PG(16:0/16:1(9Z)); PGP(16:0/16:1(9Z)); Palmitoleyl-CoA; Palmityl-CoA; Phosphate; Pyrophosphate; Water

## Reactions
1. NADH + Dihydroxyacetone phosphate + Hydrogen Ion => NAD + Glycerol 3-phosphate; catalyst: Glycerol-3-phosphate dehydrogenase [NAD(+)], cytoplasmic (gpdh-2)
2. Palmityl-CoA + Glycerol 3-phosphate => Coenzyme A + LPA(16:0/0:0); catalyst: Probable glycerol-3-phosphate acyltransferase, mitochondrial (acl-6)
3. LPA(16:0/0:0) + Palmitoleyl-CoA => Coenzyme A + PA(16:0/16:1(9Z)); catalyst: Putative 1-acyl-sn-glycerol-3-phosphate acyltransferase acl-1 (acl-1)
4. Transport: PA(16:0/16:1(9Z)) [Mitochondrial Outer Membrane] => PA(16:0/16:1(9Z)) [Mitochondrial Inner Membrane]
5. Cytidine triphosphate + PA(16:0/16:1(9Z)) => CDP-DG(16:0/16:1(9Z)) + Pyrophosphate; catalyst: Phosphatidate cytidylyltransferase (cdgs-1); EC 2.7.7.41
6. CDP-DG(16:0/16:1(9Z)) + Glycerol 3-phosphate => PGP(16:0/16:1(9Z)) + Cytidine monophosphate; catalyst: CDP-diacylglycerol--glycerol-3-phosphate 3-phosphatidyltransferase (pgs-1); EC 2.7.8.5
7. PGP(16:0/16:1(9Z)) + Water => PG(16:0/16:1(9Z)) + Phosphate; catalyst: Uncharacterized protein (F13D11.3)
8. PG(16:0/16:1(9Z)) + CDP-DG(18:0/18:3(6Z,9Z,12Z)) => CL(16:0/16:1(9Z)/18:0/18:3(6Z,9Z,12Z)) + Cytidine monophosphate; catalyst: Probable cardiolipin synthase (CMP-forming) (crls-1)

## Linked pathways
Glycolysis via Dihydroxyacetone phosphate